One subsystem of S1SBMLmodel (MolecularBioinformatics/NAD-GSMM), a genome-scale metabolic model of Homo sapiens: 3 reactions and 4 genes.

- 5 H + 3 NADPH + 3 Oxygen + Heme => Biliverdin + CO + Fe2 + 3 H2O + 3 NADP in the unknownCompartment1. HOXG Heme + 3 NADPH + 3 Oxygen --> Globin + Biliverdin + CO + Fe2+ + 3 NADP + 3 H2O (EC 1.14.99.3), encoded by HMOX1 or HMOX2.
- Biliverdin + H + NADPH => Bilirubin + NADP in the unknownCompartment1. BILIRED Biliverdin + NADPH + H+ --> Bilirubin + NADP+ (EC 1.3.1.24), encoded by BLVRB.
- Biliverdin + H + NADH => Bilirubin + NAD in the unknownCompartment1. BILIRED2 MitoCore Biliverdin + NADH + H+ --> Bilirubin + NAD+ (EC 1.3.1.24), encoded by BLVRA.

Genes: HMOX1, HMOX2, BLVRB, BLVRA

Subsystem: Haem Degradation